Glycerophospholipid metabolism in an organism or community that the file does not name
Subsystem of gimme_rna_output (diCenzo-GC/Tn-Core), a genome-scale metabolic model of an organism or community that the file does not name. It holds 4 reactions and 3 genes.
The model file names no subsystems; reactions are grouped by the subsystem or pathway that their identifiers have in BiGG, VMH, KEGG or MetaCyc, so a group may be only a fragment of its pathway.

reaction | equation | compartment | EC | gene rule | PMID
rxn00616_c0: sn-Glycerol-3-phosphate:(acceptor) 2-oxidoreductase | Glycerol-3-phosphate + FAD => Glycerone-phosphate + FADH2 | cytosol | 1.1.5.3, 1.1.99.5 | smc02520 | - Closed in the default model.
rxn00612_c0: sn-Glycerol-3-phosphate:NADP+ 2-oxidoreductase | NADP + Glycerol-3-phosphate <=> H+ + NADPH + Glycerone-phosphate | cytosol | 1.1.1.94 | smc03229 | -
rxn00611_c0: sn-Glycerol-3-phosphate:NAD+ 2-oxidoreductase | NAD + Glycerol-3-phosphate <=> H+ + NADH + Glycerone-phosphate | cytosol | 1.1.1.8, 1.1.1.94 | smc03229 | -
rxn06971: CDP-diacylglycerol:choline O-phosphatidyltransferase | Choline + CDP-1,2-dioctadec-11-enoylglycerol => CMP + Lecithin | cytosol | 2.7.8.24 | smc00247 | - Closed in the default model.

Genes: smc02520, smc03229, smc00247